D-Alanine metabolism in Bacteroides cellulosilyticus
Subsystem of 246787.511 (emmamglass/ProbioticsAndWomensHealth), a genome-scale metabolic model of Bacteroides cellulosilyticus. It holds 3 reactions and 6 genes.
The model file names no subsystems; reactions are grouped by the subsystem or pathway that their identifiers have in BiGG, VMH, KEGG or MetaCyc, so a group may be only a fragment of its pathway.
Gene identifiers with a prefix, such as aps:CFPG_122, appear to be sequence matches in KEGG and can belong to other species.

- L-Alanine ⇌ D-Alanine in the cytosol. ALAR (EC 5.1.1.1), encoded by aps:CFPG_122.
- 2 D-Alanine + ATP → ADP + Phosphate + H+ + Ala-Ala in the cytosol. ALAALAr (EC 6.3.2.4), encoded by mem:Memar_0655 or hhy:Halhy_2387 or bcel:BcellWH2_02180.
- (Ribitol phosphate)n + ATP + D-Alanine ⇌ O-D-Alanyl-poly(ribitol phosphate) + PPi + AMP + H+ in the cytosol. D-Alanine:poly(ribitol phosphate) ligase (AMP-forming) (EC 6.1.1.13), encoded by bcad:DBX24_08185 or bcel:BcellWH2_00997.

Genes: mem:Memar_0655, hhy:Halhy_2387, bcel:BcellWH2_02180, aps:CFPG_122, bcad:DBX24_08185, bcel:BcellWH2_00997